One subsystem of TMFA_model (ankueken/SCC), a genome-scale metabolic model of Escherichia coli str. K-12 substr. MG1655: 15 reactions and 15 genes.

reaction | equation | compartment | EC | gene rule | PMID
homoserine O-succinyltransferase | L-Homoserine + Succinyl-CoA -> Coenzyme A + O-Succinyl-L-homoserine | cytosol | 2.3.1.46 | metA | -
O-succinylhomoserine lyase (L-cysteine) | L-Cysteine + O-Succinyl-L-homoserine -> L-Cystathionine + H+ + Succinate | cytosol | 4.2.99.9 | metB | -
cystathionine b-lyase | L-Cystathionine + H2O -> L-Homocysteine + Ammonium + Pyruvate | cytosol | 4.4.1.8 | malY or metC | -
homocysteine S-methyltransferase | S-Adenosyl-L-methionine + L-Homocysteine -> S-Adenosyl-L-homocysteine + H+ + L-Methionine | cytosol | 2.1.1.10 | mmuM | -
S-adenosylhomocysteine nucleosidase | S-Adenosyl-L-homocysteine + H2O -> Adenine + S-Ribosyl-L-homocysteine | cytosol | 3.2.2.9 | mtn | -
S-ribosylhomocysteine cleavage enzyme | S-Ribosyl-L-homocysteine -> 4,5-dihydroxy-2,3-pentanedione + L-Homocysteine | cytosol | 4.4.1.21 | luxS | -
4,5-dihydroxy-2,3-pentanedione cyclization (spontaneous) | 4,5-dihydroxy-2,3-pentanedione -> (2R,4S)-2-methyl-2,4-dihydroxydihydrofuran-3-one | cytosol | - | none (spontaneous) | -
(2R,4S)-2-methyl-2,3,3,4-tetrahydroxytetrahydrofuran synthesis (spontaneous) | H2O + (2R,4S)-2-methyl-2,4-dihydroxydihydrofuran-3-one -> (2R,4S)-2-methyl-2,3,3,4-tetrahydroxytetrahydrofuran | cytosol | - | none (spontaneous) | -
Homocysteine Methyltransferase | L-Homocysteine + S-Methyl-L-methionine -> H+ + 2 L-Methionine | cytosol | 2.1.1.10 | mmuM | -
methionine adenosyltransferase | ATP + H2O + L-Methionine -> S-Adenosyl-L-methionine + Phosphate + Diphosphate | cytosol | 2.5.1.6 | metK | -
methionine oxidation (spontaneous) | Hydrogen peroxide + L-Methionine -> H2O + L-Methionine Sulfoxide | cytosol | - | none (spontaneous) | -
L-methionine-S-oxide reductase | L-Methionine Sulfoxide + Reduced thioredoxin -> H2O + L-Methionine + Oxidized thioredoxin | cytosol | 1.8.4.5 | (msrA and trxC) or (msrA and trxA) or (bisC and trxC) or (bisC and trxA) | -
methionine oxidation 2 (spontaneous) | Hydrogen peroxide + L-Methionine -> H2O + L-methionine-R-sulfoxide | cytosol | - | none (spontaneous) | -
L-methionine-R-sulfoxide reductase | L-methionine-R-sulfoxide + Reduced thioredoxin -> H2O + L-Methionine + Oxidized thioredoxin | cytosol | 1.8.4.14 | (msrB and trxC) or (msrB and trxA) | -
methionine synthase | 5-Methyltetrahydrofolate + L-Homocysteine -> L-Methionine + 5,6,7,8-Tetrahydrofolate | cytosol | 2.1.1.13 | metH or metE | -

Genes: mtn, malY, metC, mmuM, metA, metK, metH, metE, msrA, trxC, trxA, bisC, msrB, luxS, metB

Subsystem: Methionine Metabolism